Pantothenate and coa biosynthesis in Saccharomyces cerevisiae S288C
Subsystem of The Consensus Genome-Scale Metabolic Model of Yeast (hongzhonglu/digital_cell_course), a genome-scale metabolic model of Saccharomyces cerevisiae S288C. It holds 10 reactions and 10 genes.

reaction | equation | compartment | EC | gene rule | PMID
r_0019: 2-dehydropantoate 2-reductase | 2-dehydropantoate + H+ + NADPH → (R)-pantoate + NADP(+) | cytoplasm | 1.1.1.169 | PAN5 | -
r_0843: pantothenate synthase | (R)-pantoate + ATP + beta-alanine → (R)-pantothenate + AMP + diphosphate + H+ | cytoplasm | 6.3.2.1 | PAN6 | -
r_0842: pantothenate kinase | (R)-pantothenate + ATP → (R)-4'-phosphopantothenic acid + ADP + H+ | cytoplasm | 2.7.1.33 | CAB1 | -
r_0905: phosphopantothenate-cysteine ligase | (R)-4'-phosphopantothenic acid + CTP + L-cysteine → CMP + diphosphate + H+ + N-[(R)-4-phosphonopantothenoyl]-L-cysteine | cytoplasm | 6.3.2.5 | CAB2 | -
r_0906: phosphopantothenoylcysteine decarboxylase | H+ + N-[(R)-4-phosphonopantothenoyl]-L-cysteine → CO2 + pantetheine 4'-phosphate | cytoplasm | 4.1.1.36 | CAB3 and SIS2 and VHS3 | -
r_0841: pantetheine-phosphate adenylyltransferase | ATP + H+ + pantetheine 4'-phosphate → 3'-dephospho-CoA + diphosphate | cytoplasm | 2.7.7.3 | CAB4 | 19266201
r_1736: dephospho-CoA kinase | 3'-dephospho-CoA + ATP → ADP + CoA + H+ | cytoplasm | - | CAB5 | -
r_0063: 3-methyl-2-oxobutanoate hydroxymethyltransferase | 3-methyl-2-oxobutanoate + 5,10-methylenetetrahydrofolate + H2O → 2-dehydropantoate + THF | mitochondrion | 2.1.2.11 | ECM31 | -
r_1997: panthetheine-phosphate adenylyltransferase | ATP + H+ + pantetheine 4'-phosphate → 3'-dephospho-CoA + diphosphate | mitochondrion | - | - | -
r_0334: dephospho-CoA kinase | 3'-dephospho-CoA + ATP → ADP + CoA + H+ | mitochondrion | 2.7.1.24 | CAB5 | -